204.182 (emmamglass/ProbioticsAndWomensHealth): Peptidoglycan biosynthesis
Organism: Campylobacter showae
6 reactions and 6 genes.
The model file names no subsystems; reactions are grouped by the subsystem or pathway that their identifiers have in BiGG, VMH, KEGG or MetaCyc, so a group may be only a fragment of its pathway.
Identifiers like crx:CRECT_1182 are KEGG genes, often of other species, which seem to stand in for this genome's matching genes.

- UDP-N-acetylmuramoyl-L-alanyl-D-glutamyl-L-lysine + ATP + Ala-Ala <=> UDP-N-acetylmuramoyl-L-alanyl-D-glutamyl-L-lysyl-D-alanyl-D-alanine + ADP + Phosphate + H+ in the cytosol. Udp-N-Acetylmuramoyl-L-Alanyl-D-Glutamyl-L-Lysine:Alanyl-D-Alanine Ligase (Adp-Forming) (EC 6.3.2.10), encoded by crx:CRECT_1182 or hmo:HM1_1592 or net:Neut_0908.
- Bactoprenyl diphosphate + H2O => Undecaprenylphosphate + Phosphate + 2 H+ in the cytosol. Undecaprenyl-diphosphate phosphohydrolase (EC 3.6.1.27), encoded by crx:CRECT_0122.
- UDPMurAc(oyl-L-Ala-D-gamma-Glu-L-Lys-D-Ala-D-Ala) + Undecaprenylphosphate <=> MurAc(oyl-L-Ala-D-gamma-Glu-L-Lys-D-Ala-D-Ala)-diphospho- undecaprenol + UMP in the cytosol. Udpmurac(Oyl-L-Ala-D-Gamma-Glu-L-Lys-D-Ala-D-Ala):Undecaprenyl-Phosphate Phospho-N-Acetylmuramoyl-Pentapeptide-Transferase (EC 2.7.8.13), encoded by crx:CRECT_1950.
- Undecaprenylphosphate + UDP-N-acetylmuramoyl-L-alanyl-D-glutamyl-6-carboxy-L-lysyl-D-alanyl- D-alanine <=> UMP + Undecaprenyl-diphospho-N-acetylmuramoyl-L-alanyl-D-glutamyl-meso-2-6-diaminopimeloyl-D-alanyl-D-alanine in the cytosol. Udp-N-Acetylmuramoyl-L-Alanyl-Gamma-D-Glutamyl-Meso-2,6-Diaminopimeloyl-D-Alanyl-D-Alanine:Undecaprenyl-Phosphate Phospho-N-Acetylmuramoyl-Pentapeptide-Transferase (EC 2.7.8.13), encoded by crx:CRECT_1950.
- Undecaprenyl-diphospho-N-acetylmuramoyl-L-alanyl-D-glutamyl-meso-2-6-diaminopimeloyl-D-alanyl-D-alanine + UDP-N-acetylglucosamine <=> Undecaprenyl-diphospho-N-acetylmuramoyl--N-acetylglucosamine-L-ala-D-glu-meso-2-6-diaminopimeloyl-D-ala-D-ala + UDP in the cytosol. Udp-N-Acetyl-D-Glucosamine:Undecaprenyl-Diphospho-N-Acetylmuramoyl-L-Alanyl-Gamma-D-Glutamyl-Meso-2,6-Diaminopimeloyl-D-Alanyl-D-Alanine 4-Beta-N-Acetylglucosaminlytransferase (EC 2.4.1.227), encoded by crx:CRECT_1179.
- MurAc(oyl-L-Ala-D-gamma-Glu-L-Lys-D-Ala-D-Ala)-diphospho- undecaprenol + UDP-N-acetylglucosamine <=> Undecaprenyl-diphospho-N-acetylmuramoyl-(N-acetylglucosamine)-L-alanyl-gamma-D-glutamyl-L-lysyl-D-alanyl-D-alanine + UDP in the cytosol. Udp-N-Acetyl-D-Glucosamine:N-Acetyl-Alpha-D-Muramyl(Oyl-L-Ala-Gamma-D-Glu-L-Lys-D-Ala-D-Ala)-Diphosphoundecaprenol 4-Beta-N-Acetylglucosaminlytransferase (EC 2.4.1.227), encoded by crx:CRECT_1179.